Gut microbiome atlas model msp_0823: Pyruvate metabolism
Organism: [Ruminococcus] sp. CAG:724 (metagenomic species pangenome msp_0823)
7 reactions.
The model file names no subsystems; reactions are grouped by the subsystem or pathway that their identifiers have in BiGG, VMH, KEGG or MetaCyc, so a group may be only a fragment of its pathway.

1. ATP:pyruvate,orthophosphate phosphotransferase, EC 2.7.9.1
   PPi + AMP + Phosphoenolpyruvate => ATP + Phosphate + Pyruvate + H+  (cytosol)

2. Acetyl-CoA:formate C-acetyltransferase, EC 2.3.1.54
   CoA + Pyruvate => Acetyl-CoA + Formate  (cytosol)

3. (S)-Malate:NADP+ oxidoreductase(oxaloacetate-decarboxylating), EC 1.1.1.38, 1.1.1.39, 1.1.1.40, 4.1.1.3
   NAD + L-Malate <=> NADH + CO2 + Pyruvate  (cytosol)

4. (S)-Malate:NADP+ oxidoreductase(oxaloacetate-decarboxylating), EC 1.1.1.38, 1.1.1.39, 1.1.1.40, 4.1.1.3
   NADP + L-Malate <=> NADPH + CO2 + Pyruvate  (cytosol)

5. Oxaloacetate carboxy-lyase, EC 4.1.1.3
   Oxaloacetate + H+ => CO2 + Pyruvate  (cytosol)

6. S-(2-Hydroxyacyl)glutathione hydrolase, EC 3.1.2.6
   H2O + (R)-S-Lactoylglutathione => GSH + H+ + D-Lactate  (cytosol)

7. NTP:pyruvate O2-phosphotransferase, EC 2.7.1.40
   Phosphoenolpyruvate + NDP => Pyruvate + NTP  (cytosol)